Metabolic pathways - Gossypium raimondii (part 4 of 14)
KEGG pathway gra01100
Organism: Gossypium raimondii (Eukaryotes > Plants > Eudicots > Mallow family)
Derived from the reference map by orthology, which does not show that the pathway is active here.

Methionine biosynthesis, aspartate => homoserine => methionine (module M00017, complete in this genome)
8. L-Cystathionine <=> L-Homocysteine. L-Cystathionine + H2O <=> L-Homocysteine + Ammonia + Pyruvate (R01286, EC 4.4.1.13). Catalysed by cysteine-S-conjugate beta-lyase: 105761584.
9. L-Homocysteine <=> L-Methionine. 5-Methyltetrahydropteroyltri-L-glutamate + L-Homocysteine <=> Tetrahydropteroyltri-L-glutamate + L-Methionine (R04405, EC 2.1.1.14). Catalysed by 5-methyltetrahydropteroyltriglutamate--homocysteine methyltransferase: 105782513, 105783124, 105792627, 105793304, 105804423.

C5 isoprenoid biosynthesis, non-mevalonate pathway (module M00096, complete in this genome)
1. D-Glyceraldehyde 3-phosphate + Pyruvate <=> 1-Deoxy-D-xylulose 5-phosphate. Pyruvate + D-Glyceraldehyde 3-phosphate <=> 1-Deoxy-D-xylulose 5-phosphate + CO2 (R05636, EC 2.2.1.7). Catalysed by 1-deoxy-D-xylulose-5-phosphate synthase: 105763564, 105777169, 105790220, 105790221, 105791073, 128031855.
2. 1-Deoxy-D-xylulose 5-phosphate <=> 2-C-Methyl-D-erythritol 4-phosphate. 2-C-Methyl-D-erythritol 4-phosphate + NADP+ <=> 1-Deoxy-D-xylulose 5-phosphate + NADPH + H+ (R05688, EC 1.1.1.267). Catalysed by 1-deoxy-D-xylulose-5-phosphate reductoisomerase: 105800022, 105801685.
3. 2-C-Methyl-D-erythritol 4-phosphate <=> 4-(Cytidine 5'-diphospho)-2-C-methyl-D-erythritol. 2-C-Methyl-D-erythritol 4-phosphate + CTP <=> 4-(Cytidine 5'-diphospho)-2-C-methyl-D-erythritol + Diphosphate (R05633, EC 2.7.7.60). Catalysed by 2-C-methyl-D-erythritol 4-phosphate cytidylyltransferase: 105773974.
4. 4-(Cytidine 5'-diphospho)-2-C-methyl-D-erythritol <=> 2-Phospho-4-(cytidine 5'-diphospho)-2-C-methyl-D-erythritol. 4-(Cytidine 5'-diphospho)-2-C-methyl-D-erythritol + ATP <=> 2-Phospho-4-(cytidine 5'-diphospho)-2-C-methyl-D-erythritol + ADP (R05634, EC 2.7.1.148). Catalysed by 4-diphosphocytidyl-2-C-methyl-D-erythritol kinase: 105793785.
5. 2-Phospho-4-(cytidine 5'-diphospho)-2-C-methyl-D-erythritol <=> 2-C-Methyl-D-erythritol 2,4-cyclodiphosphate. 2-Phospho-4-(cytidine 5'-diphospho)-2-C-methyl-D-erythritol <=> 2-C-Methyl-D-erythritol 2,4-cyclodiphosphate + CMP (R05637, EC 4.6.1.12). Catalysed by 2-C-methyl-D-erythritol 2,4-cyclodiphosphate synthase: 105788279, 105791388.
6. 2-C-Methyl-D-erythritol 2,4-cyclodiphosphate <=> 1-Hydroxy-2-methyl-2-butenyl 4-diphosphate. 2-C-Methyl-D-erythritol 2,4-cyclodiphosphate + 2 Reduced ferredoxin <=> 1-Hydroxy-2-methyl-2-butenyl 4-diphosphate + H2O + 2 Oxidized ferredoxin (R08689, EC 1.17.7.1). Catalysed by (E)-4-hydroxy-3-methylbut-2-enyl-diphosphate synthase: 105792385. Alternatively: 1-Hydroxy-2-methyl-2-butenyl 4-diphosphate + H2O + Oxidized flavodoxin <=> 2-C-Methyl-D-erythritol 2,4-cyclodiphosphate + Reduced flavodoxin (R10859, EC 1.17.7.3). Catalysed by (E)-4-hydroxy-3-methylbut-2-enyl-diphosphate synthase: 105792385.
7. 1-Hydroxy-2-methyl-2-butenyl 4-diphosphate <=> Isopentenyl diphosphate. 1-Hydroxy-2-methyl-2-butenyl 4-diphosphate + 2 Reduced ferredoxin + 2 H+ <=> Isopentenyl diphosphate + 2 Oxidized ferredoxin + H2O (R05884, EC 1.17.7.4). Catalysed by 4-hydroxy-3-methylbut-2-en-1-yl diphosphate reductase: 105762755, 105783187, 105795153.
8. Isopentenyl diphosphate <=> Dimethylallyl diphosphate (R01123, EC 5.3.3.2). Catalysed by isopentenyl-diphosphate Delta-isomerase: 105792720.

Lysine biosynthesis, DAP aminotransferase pathway, aspartate => lysine (module M00527, complete in this genome)
1. L-Aspartate <=> 4-Phospho-L-aspartate. Reaction R00480 (105770068, 105798012, 105792764), as in step 1 of module M00017.
2. 4-Phospho-L-aspartate <=> L-Aspartate 4-semialdehyde. Reaction R02291 (105764404, 105783680), as in step 2 of module M00017.
3. L-Aspartate 4-semialdehyde <=> (2S,4S)-4-Hydroxy-2,3,4,5-tetrahydrodipicolinate. L-Aspartate 4-semialdehyde + Pyruvate <=> (2S,4S)-4-Hydroxy-2,3,4,5-tetrahydrodipicolinate + H2O (R10147, EC 4.3.3.7). Catalysed by 4-hydroxy-tetrahydrodipicolinate synthase: 105763805, 105791629.
4. (2S,4S)-4-Hydroxy-2,3,4,5-tetrahydrodipicolinate <=> 2,3,4,5-Tetrahydrodipicolinate. 2,3,4,5-Tetrahydrodipicolinate + NAD+ + H2O <=> (2S,4S)-4-Hydroxy-2,3,4,5-tetrahydrodipicolinate + NADH + H+ (R04198, EC 1.17.1.8). Catalysed by 4-hydroxy-tetrahydrodipicolinate reductase: 105761505, 105801031. Alternatively: 2,3,4,5-Tetrahydrodipicolinate + NADP+ + H2O <=> (2S,4S)-4-Hydroxy-2,3,4,5-tetrahydrodipicolinate + NADPH + H+ (R04199, EC 1.17.1.8). Catalysed by 4-hydroxy-tetrahydrodipicolinate reductase: 105761505, 105801031.
5. 2,3,4,5-Tetrahydrodipicolinate <=> LL-2,6-Diaminoheptanedioate. LL-2,6-Diaminoheptanedioate + 2-Oxoglutarate <=> 2,3,4,5-Tetrahydrodipicolinate + L-Glutamate + H2O (R07613, EC 2.6.1.83). Catalysed by LL-diaminopimelate aminotransferase: 105769594, 105795054, 105795486.
6. LL-2,6-Diaminoheptanedioate <=> meso-2,6-Diaminoheptanedioate (R02735, EC 5.1.1.7). Catalysed by diaminopimelate epimerase: 105768203.
7. meso-2,6-Diaminoheptanedioate <=> L-Lysine. meso-2,6-Diaminoheptanedioate <=> L-Lysine + CO2 (R00451, EC 4.1.1.20). Catalysed by diaminopimelate decarboxylase: 105762872, 105783403.

Deoxyribonucleotide biosynthesis, ADP/GDP/CDP/UDP => dATP/dGTP/dCTP/dUTP (module M00053, complete in this genome)
1. ADP <=> dADP. dADP + Thioredoxin disulfide + H2O <=> Thioredoxin + ADP (R02017, EC 1.17.4.1). Catalysed by ribonucleoside-diphosphate reductase subunit M1: 105785380, 105787887; ribonucleoside-diphosphate reductase subunit M2: 105777778, 105796620.
2. dADP <=> dATP. ATP + dADP <=> ADP + dATP (R01137, EC 2.7.4.6). Catalysed by nucleoside-diphosphate kinase: 105762134, 105765309, 105791707, 105800218, 105800820.
3. New starting compound: GDP <=> dGDP. dGDP + Thioredoxin disulfide + H2O <=> GDP + Thioredoxin (R02019, EC 1.17.4.1). Catalysed by ribonucleoside-diphosphate reductase subunit M1: 105785380, 105787887; ribonucleoside-diphosphate reductase subunit M2: 105777778, 105796620.
4. dGDP <=> dGTP. ATP + dGDP <=> ADP + dGTP (R01857, EC 2.7.4.6). Catalysed by nucleoside-diphosphate kinase: 105762134, 105765309, 105791707, 105800218, 105800820.
5. New starting compound: CDP <=> dCDP. dCDP + Thioredoxin disulfide + H2O <=> Thioredoxin + CDP (R02024, EC 1.17.4.1). Catalysed by ribonucleoside-diphosphate reductase subunit M1: 105785380, 105787887; ribonucleoside-diphosphate reductase subunit M2: 105777778, 105796620.
6. dCDP <=> dCTP. ATP + dCDP <=> ADP + dCTP (R02326, EC 2.7.4.6). Catalysed by nucleoside-diphosphate kinase: 105762134, 105765309, 105791707, 105800218, 105800820.
7. New starting compound: UDP <=> dUDP. dUDP + Thioredoxin disulfide + H2O <=> Thioredoxin + UDP (R02018, EC 1.17.4.1). Catalysed by ribonucleoside-diphosphate reductase subunit M1: 105785380, 105787887; ribonucleoside-diphosphate reductase subunit M2: 105777778, 105796620.
8. dUDP <=> dUTP. ATP + dUDP <=> ADP + dUTP (R02331, EC 2.7.4.6). Catalysed by nucleoside-diphosphate kinase: 105762134, 105765309, 105791707, 105800218, 105800820.

Ascorbate biosynthesis, plants, fructose-6P => ascorbate (module M00114, complete in this genome)
1. D-Fructose 6-phosphate <=> D-Mannose 6-phosphate. D-Mannose 6-phosphate <=> D-Fructose 6-phosphate (R00772, EC 5.3.1.8). Catalysed by mannose-6-phosphate isomerase: 105763139, 105803586.
2. D-Mannose 6-phosphate <=> D-Mannose 1-phosphate (R01818, EC 5.4.2.8). Catalysed by phosphomannomutase: 105763839, 105791590.
3. D-Mannose 1-phosphate <=> GDP-mannose. GTP + D-Mannose 1-phosphate <=> Diphosphate + GDP-mannose (R00885, EC 2.7.7.13). Catalysed by mannose-1-phosphate guanylyltransferase: 105768396, 105777133, 105780109, 105787478.
4. GDP-mannose <=> GDP-L-galactose (R00889, EC 5.1.3.18). Catalysed by GDP-D-mannose 3', 5'-epimerase: 105783228, 105792573.
5. GDP-L-galactose <=> beta-L-Galactose 1-phosphate. GDP-L-galactose + D-Mannose 1-phosphate <=> beta-L-Galactose 1-phosphate + GDP-mannose (R07678, EC 2.7.7.69). Catalysed by GDP-L-galactose phosphorylase: 105768479, 105781073, 105782389.
6. beta-L-Galactose 1-phosphate <=> L-Galactose. beta-L-Galactose 1-phosphate + H2O <=> L-Galactose + Orthophosphate (R07674, EC 3.1.3.93). Catalysed by inositol-phosphate phosphatase / L-galactose 1-phosphate phosphatase: 105769546, 105776961; inositol-phosphate phosphatase / L-galactose 1-phosphate phosphatase / histidinol-phosphatase: 105795327.
7. L-Galactose <=> L-Galactono-1,4-lactone. L-Galactose + NAD+ <=> L-Galactono-1,4-lactone + NADH + H+ (R07675, EC 1.1.1.316). Catalysed by L-galactose dehydrogenase: 105763009.
8. L-Galactono-1,4-lactone <=> Ascorbate. L-Galactono-1,4-lactone + 2 Ferricytochrome c <=> Ascorbate + 2 Ferrocytochrome c + 2 H+ (R00640, EC 1.3.2.3). Catalysed by L-galactono-1,4-lactone dehydrogenase: 105761589.

Gibberellin A12 biosynthesis, plants, GAPP => GA12 (module M00927, complete in this genome)
1. Geranylgeranyl diphosphate <=> ent-Copalyl diphosphate (R02068, EC 5.5.1.13). Catalysed by ent-copalyl diphosphate synthase: 105790720, 105803113.
2. ent-Copalyl diphosphate <=> ent-Kaurene. ent-Copalyl diphosphate <=> ent-Kaurene + Diphosphate (R05092, EC 4.2.3.19). Catalysed by ent-kaurene synthase: 105782971.
3. ent-Kaurene <=> Kaur-16-en-18-ol. ent-Kaurene + [Reduced NADPH---hemoprotein reductase] + Oxygen <=> Kaur-16-en-18-ol + [Oxidized NADPH---hemoprotein reductase] + H2O (R06291, EC 1.14.14.86). Catalysed by ent-kaurene oxidase: 105774074.
4. Kaur-16-en-18-ol <=> Kaur-16-en-18-al. Kaur-16-en-18-ol + [Reduced NADPH---hemoprotein reductase] + Oxygen <=> Kaur-16-en-18-al + [Oxidized NADPH---hemoprotein reductase] + 2 H2O (R06292, EC 1.14.14.86). Catalysed by ent-kaurene oxidase: 105774074.
5. Kaur-16-en-18-al <=> Kaur-16-en-18-oic acid. Kaur-16-en-18-al + [Reduced NADPH---hemoprotein reductase] + Oxygen <=> Kaur-16-en-18-oic acid + [Oxidized NADPH---hemoprotein reductase] + H2O (R06293, EC 1.14.14.86). Catalysed by ent-kaurene oxidase: 105774074.
6. Kaur-16-en-18-oic acid <=> ent-7alpha-Hydroxykaur-16-en-19-oic acid. Kaur-16-en-18-oic acid + [Reduced NADPH---hemoprotein reductase] + Oxygen <=> ent-7alpha-Hydroxykaur-16-en-19-oic acid + [Oxidized NADPH---hemoprotein reductase] + H2O (R06294, EC 1.14.14.107). Catalysed by ent-kaurenoic acid monooxygenase: 105772884, 105791949, 105791951.
7. ent-7alpha-Hydroxykaur-16-en-19-oic acid <=> Gibberellin A12 aldehyde. ent-7alpha-Hydroxykaur-16-en-19-oic acid + [Reduced NADPH---hemoprotein reductase] + Oxygen <=> Gibberellin A12 aldehyde + [Oxidized NADPH---hemoprotein reductase] + 2 H2O (R06295, EC 1.14.14.107). Catalysed by ent-kaurenoic acid monooxygenase: 105772884, 105791949, 105791951.
8. Gibberellin A12 aldehyde <=> Gibberellin A12. Gibberellin A12 aldehyde + [Reduced NADPH---hemoprotein reductase] + Oxygen <=> Gibberellin A12 + [Oxidized NADPH---hemoprotein reductase] + H2O (R06297, EC 1.14.14.107). Catalysed by ent-kaurenoic acid monooxygenase: 105772884, 105791949, 105791951.

Gibberellin A4/A1 biosynthesis, plants, GA12/GA53 => GA4/GA1 (module M00928, complete in this genome)
1. Gibberellin A12 <=> Gibberellin A15 open lactone. Gibberellin A12 + 2-Oxoglutarate + Oxygen <=> Gibberellin A15 open lactone + Succinate + CO2 (R06322, EC 1.14.11.12). Catalysed by gibberellin-44 dioxygenase: 105771071, 105784578, 105797483, 105798050, 105798572, 105800103.
2. Gibberellin A15 open lactone <=> Gibberellin A24. Gibberellin A15 open lactone + 2-Oxoglutarate + Oxygen <=> Gibberellin A24 + Succinate + CO2 + H2O (R06323, EC 1.14.11.12). Catalysed by gibberellin-44 dioxygenase: 105771071, 105784578, 105797483, 105798050, 105798572, 105800103.
3. Gibberellin A24 <=> Gibberellin A9. Gibberellin A24 <=> Gibberellin A9 + CO2 (R06326, EC 1.14.11.12). Catalysed by gibberellin-44 dioxygenase: 105771071, 105784578, 105797483, 105798050, 105798572, 105800103.
4. Gibberellin A9 <=> Gibberellin A4. Gibberellin A9 + 2-Oxoglutarate + Oxygen <=> Gibberellin A4 + Succinate + CO2 (R06336, EC 1.14.11.15). Catalysed by gibberellin 3beta-dioxygenase: 105774563, 105778558, 105782098, 105792881.
5. New starting compound: Gibberellin A53 <=> Gibberellin A44 diacid. Gibberellin A53 + 2-Oxoglutarate + Oxygen <=> Gibberellin A44 diacid + Succinate + CO2 (R05097, EC 1.14.11.12). Catalysed by gibberellin-44 dioxygenase: 105771071, 105784578, 105797483, 105798050, 105798572, 105800103.
6. Gibberellin A44 diacid <=> Gibberellin A19. Gibberellin A44 diacid + 2-Oxoglutarate + Oxygen <=> Gibberellin A19 + Succinate + CO2 + H2O (R03806, EC 1.14.11.12). Catalysed by gibberellin-44 dioxygenase: 105771071, 105784578, 105797483, 105798050, 105798572, 105800103.
7. Gibberellin A19 <=> Gibberellin A20. Gibberellin A19 + 2 2-Oxoglutarate + 2 Oxygen <=> Gibberellin A20 + 3 CO2 + 2 Succinate + H2O (R03807, EC 1.14.11.12). Catalysed by gibberellin-44 dioxygenase: 105771071, 105784578, 105797483, 105798050, 105798572, 105800103.
8. Gibberellin A20 <=> Gibberellin A1. Gibberellin A20 + 2-Oxoglutarate + Oxygen <=> Gibberellin A1 + Succinate + CO2 (R03009, EC 1.14.11.15). Catalysed by gibberellin 3beta-dioxygenase: 105774563, 105778558, 105782098, 105792881.

Shikimate pathway, phosphoenolpyruvate + erythrose-4P => chorismate (module M00022, complete in this genome)
1. Phosphoenolpyruvate + D-Erythrose 4-phosphate <=> 2-Dehydro-3-deoxy-D-arabino-heptonate 7-phosphate. Phosphoenolpyruvate + D-Erythrose 4-phosphate + H2O <=> 2-Dehydro-3-deoxy-D-arabino-heptonate 7-phosphate + Orthophosphate (R01826, EC 2.5.1.54). Catalysed by 3-deoxy-7-phosphoheptulonate synthase: 105769516, 105783209, 105800289.
2. 2-Dehydro-3-deoxy-D-arabino-heptonate 7-phosphate <=> 3-Dehydroquinate. 2-Dehydro-3-deoxy-D-arabino-heptonate 7-phosphate <=> 3-Dehydroquinate + Orthophosphate (R03083, EC 4.2.3.4). Catalysed by 3-dehydroquinate synthase: 105763214, 105803683.
3. 3-Dehydroquinate <=> 3-Dehydroshikimate. 3-Dehydroquinate <=> 3-Dehydroshikimate + H2O (R03084, EC 4.2.1.10). Catalysed by 3-dehydroquinate dehydratase / shikimate dehydrogenase: 105783819, 105792621, 105798841, 105803058.
4. 3-Dehydroshikimate <=> Shikimate. Shikimate + NADP+ <=> 3-Dehydroshikimate + NADPH + H+ (R02413, EC 1.1.1.25). Catalysed by 3-dehydroquinate dehydratase / shikimate dehydrogenase: 105783819, 105792621, 105798841, 105803058.
5. Shikimate <=> Shikimate 3-phosphate. ATP + Shikimate <=> ADP + Shikimate 3-phosphate (R02412, EC 2.7.1.71). Catalysed by shikimate kinase: 105765516, 105804281.
6. Shikimate 3-phosphate <=> 5-O-(1-Carboxyvinyl)-3-phosphoshikimate. Phosphoenolpyruvate + Shikimate 3-phosphate <=> Orthophosphate + 5-O-(1-Carboxyvinyl)-3-phosphoshikimate (R03460, EC 2.5.1.19). Catalysed by 3-phosphoshikimate 1-carboxyvinyltransferase: 105763792, 105797605.
7. 5-O-(1-Carboxyvinyl)-3-phosphoshikimate <=> Chorismate. 5-O-(1-Carboxyvinyl)-3-phosphoshikimate <=> Chorismate + Orthophosphate (R01714, EC 4.2.3.5). Catalysed by chorismate synthase: 105770963, 105776723, 105776724.

Castasterone biosynthesis, plants, campesterol => castasterone (module M00371, complete in this genome)
1. Campesterol <=> 22alpha-Hydroxy-campesterol. Campesterol + Oxygen + [Reduced NADPH---hemoprotein reductase] <=> 22alpha-Hydroxy-campesterol + [Oxidized NADPH---hemoprotein reductase] + H2O (R07445, EC 1.14.14.178). Catalysed by steroid 22S-hydroxylase: 105803806; steroid 22S-hydroxylase: 105779232, 105803387.
2. 22alpha-Hydroxy-campesterol <=> (22S)-22-Hydroxycampest-4-en-3-one. 22alpha-Hydroxy-campesterol + [Reduced NADPH---hemoprotein reductase] + Oxygen <=> (22S)-22-Hydroxycampest-4-en-3-one + [Oxidized NADPH---hemoprotein reductase] + 2 H2O (R07446, EC 1.14.19.79). Catalysed by 3beta,22alpha-dihydroxysteroid 3-dehydrogenase: 105773896, 105776399.
3. (22S)-22-Hydroxycampest-4-en-3-one <=> 22alpha-Hydroxy-5alpha-campestan-3-one. (22S)-22-Hydroxycampest-4-en-3-one + NADPH + H+ <=> 22alpha-Hydroxy-5alpha-campestan-3-one + NADP+ (R07447, EC 1.3.1.22). Catalysed by steroid 5-alpha-reductase: 105779649.
4. 22alpha-Hydroxy-5alpha-campestan-3-one <=> 3-Dehydro-6-deoxoteasterone. 22alpha-Hydroxy-5alpha-campestan-3-one + [Reduced NADPH---hemoprotein reductase] + Oxygen <=> 3-Dehydro-6-deoxoteasterone + [Oxidized NADPH---hemoprotein reductase] + H2O (R07791, EC 1.14.14.147). Catalysed by 3-epi-6-deoxocathasterone 23-monooxygenase: 105787502, 105803759; 3-epi-6-deoxocathasterone 23-monooxygenase: 105769910.
5. 3-Dehydro-6-deoxoteasterone <=> 6-Deoxotyphasterol. Reaction R07473. No gene is listed for this step.
6. 6-Deoxotyphasterol <=> 6-Deoxocastasterone. 6-Deoxotyphasterol + NADPH + H+ + Oxygen <=> 6-Deoxocastasterone + NADP+ + H2O (R07474, EC 1.14.-.-). Catalysed by typhasterol/6-deoxotyphasterol 2alpha-hydroxylase: 105776385, 105803255, 128031867.
7. 6-Deoxocastasterone <=> 6alpha-Hydroxycastasterone. 6-Deoxocastasterone + Oxygen + [Reduced NADPH---hemoprotein reductase] <=> 6alpha-Hydroxycastasterone + H2O + [Oxidized NADPH---hemoprotein reductase] (R07450, EC 1.14.14.179). Catalysed by brassinosteroid 6-oxygenase: 105781807, 105789387, 105801672.
8. 6alpha-Hydroxycastasterone <=> Castasterone. 6alpha-Hydroxycastasterone + Oxygen + [Reduced NADPH---hemoprotein reductase] <=> Castasterone + 2 H2O + [Oxidized NADPH---hemoprotein reductase] (R07451, EC 1.14.14.179). Catalysed by brassinosteroid 6-oxygenase: 105781807, 105789387, 105801672.

C5 isoprenoid biosynthesis, mevalonate pathway (module M00095, complete in this genome)
1. Acetyl-CoA <=> Acetoacetyl-CoA. Reaction R00238 (105773847, 105803403, 105776793, 105798950, 105803268), as in step 28 of module M00087.
2. Acetoacetyl-CoA + Acetyl-CoA <=> (S)-3-Hydroxy-3-methylglutaryl-CoA. (S)-3-Hydroxy-3-methylglutaryl-CoA + CoA <=> Acetyl-CoA + H2O + Acetoacetyl-CoA (R01978, EC 2.3.3.10). Catalysed by hydroxymethylglutaryl-CoA synthase: 105765184, 105789162, 105792164.
3. (S)-3-Hydroxy-3-methylglutaryl-CoA <=> (R)-Mevalonate. (R)-Mevalonate + CoA + 2 NADP+ <=> (S)-3-Hydroxy-3-methylglutaryl-CoA + 2 NADPH + 2 H+ (R02082, EC 1.1.1.34). Catalysed by hydroxymethylglutaryl-CoA reductase (NADPH): 105762693, 105773783, 105780523, 105783325, 105785336, 105795019, 105795020, 105795021, 105795022.
4. (R)-Mevalonate <=> (R)-5-Phosphomevalonate. ATP + (R)-Mevalonate <=> ADP + (R)-5-Phosphomevalonate (R02245, EC 2.7.1.36). Catalysed by mevalonate kinase: 105761012.
5. (R)-5-Phosphomevalonate <=> (R)-5-Diphosphomevalonate. ATP + (R)-5-Phosphomevalonate <=> ADP + (R)-5-Diphosphomevalonate (R03245, EC 2.7.4.2). Catalysed by phosphomevalonate kinase: 105764972.
6. (R)-5-Diphosphomevalonate <=> Isopentenyl diphosphate. ATP + (R)-5-Diphosphomevalonate <=> ADP + Orthophosphate + Isopentenyl diphosphate + CO2 (R01121, EC 4.1.1.33). Catalysed by diphosphomevalonate decarboxylase: 105782280.
7. Isopentenyl diphosphate <=> Dimethylallyl diphosphate. Reaction R01123 (105792720), as in step 8 of module M00096.

Tryptophan biosynthesis, chorismate => tryptophan (module M00023, complete in this genome)
1. Chorismate <=> Anthranilate. Chorismate + Ammonia <=> Anthranilate + Pyruvate + H2O (R00985, EC 4.1.3.27). Catalysed by anthranilate synthase component I: 105771221, 105791884; anthranilate synthase component II: 105764397, 105794328. Alternatively: Chorismate + L-Glutamine <=> Anthranilate + Pyruvate + L-Glutamate (R00986, EC 4.1.3.27). Catalysed by anthranilate synthase component I: 105771221, 105791884; anthranilate synthase component II: 105764397, 105794328.
2. Anthranilate <=> N-(5-Phospho-D-ribosyl)anthranilate. N-(5-Phospho-D-ribosyl)anthranilate + Diphosphate <=> Anthranilate + 5-Phospho-alpha-D-ribose 1-diphosphate (R01073, EC 2.4.2.18). Catalysed by anthranilate phosphoribosyltransferase: 105765739.
3. N-(5-Phospho-D-ribosyl)anthranilate <=> 1-(2-Carboxyphenylamino)-1-deoxy-D-ribulose 5-phosphate (R03509, EC 5.3.1.24). Catalysed by phosphoribosylanthranilate isomerase: 105780829.
4. 1-(2-Carboxyphenylamino)-1-deoxy-D-ribulose 5-phosphate <=> Indoleglycerol phosphate. 1-(2-Carboxyphenylamino)-1-deoxy-D-ribulose 5-phosphate <=> Indoleglycerol phosphate + CO2 + H2O (R03508, EC 4.1.1.48). Catalysed by indole-3-glycerol phosphate synthase: 105799598, 105803402.
5. Indoleglycerol phosphate <=> L-Tryptophan. L-Serine + Indoleglycerol phosphate <=> L-Tryptophan + D-Glyceraldehyde 3-phosphate + H2O (R02722, EC 4.2.1.20). Catalysed by tryptophan synthase alpha chain: 105792283; tryptophan synthase beta chain: 105782565, 105782566; tryptophan synthase beta chain: 105803630.

Ornithine biosynthesis, glutamate => ornithine (module M00028, complete in this genome)
1. L-Glutamate <=> N-Acetyl-L-glutamate. Acetyl-CoA + L-Glutamate <=> CoA + N-Acetyl-L-glutamate (R00259, EC 2.3.1.1). Catalysed by glutamate N-acetyltransferase / amino-acid N-acetyltransferase: 105799872; amino-acid N-acetyltransferase: 105777304, 105787683, 105804044.
2. N-Acetyl-L-glutamate <=> N-Acetyl-L-glutamate 5-phosphate. ATP + N-Acetyl-L-glutamate <=> ADP + N-Acetyl-L-glutamate 5-phosphate (R02649, EC 2.7.2.8). Catalysed by acetylglutamate kinase: 105782912.
3. N-Acetyl-L-glutamate 5-phosphate <=> N-Acetyl-L-glutamate 5-semialdehyde. N-Acetyl-L-glutamate 5-semialdehyde + Orthophosphate + NADP+ <=> N-Acetyl-L-glutamate 5-phosphate + NADPH + H+ (R03443, EC 1.2.1.38). Catalysed by N-acetyl-gamma-glutamyl-phosphate reductase: 105783987.
4. N-Acetyl-L-glutamate 5-semialdehyde <=> N-Acetylornithine. N-Acetylornithine + 2-Oxoglutarate <=> N-Acetyl-L-glutamate 5-semialdehyde + L-Glutamate (R02283, EC 2.6.1.11). Catalysed by acetylornithine aminotransferase: 105785115, 105799173.
5. N-Acetylornithine <=> L-Ornithine. N-Acetylornithine + H2O <=> Acetate + L-Ornithine (R00669, EC 3.5.1.14, 3.5.1.16). Catalysed by acetylornithine deacetylase: 105789346; aminoacylase: 105779666, 105782851, 105786149, 105795027. Alternatively: N-Acetylornithine + L-Glutamate <=> L-Ornithine + N-Acetyl-L-glutamate (R02282, EC 2.3.1.35). Catalysed by glutamate N-acetyltransferase / amino-acid N-acetyltransferase: 105799872.

Pyrimidine degradation, uracil => beta-alanine, thymine => 3-aminoisobutanoate (module M00046, complete in this genome)
1. Uracil <=> 5,6-Dihydrouracil. 5,6-Dihydrouracil + NADP+ <=> Uracil + NADPH + H+ (R00978, EC 1.3.1.2). Catalysed by dihydropyrimidine dehydrogenase (NADP+): 105800046.
2. 5,6-Dihydrouracil <=> 3-Ureidopropionate. 5,6-Dihydrouracil + H2O <=> 3-Ureidopropionate (R02269, EC 3.5.2.2). Catalysed by dihydropyrimidinase: 105793794.
3. 3-Ureidopropionate <=> beta-Alanine. 3-Ureidopropionate + H2O <=> beta-Alanine + CO2 + Ammonia (R00905, EC 3.5.1.6). Catalysed by beta-ureidopropionase: 105762737, 105788518.
4. New starting compound: Thymine <=> (R)-5,6-Dihydrothymine. (R)-5,6-Dihydrothymine + NADP+ <=> Thymine + NADPH + H+ (R01415, EC 1.3.1.2). Catalysed by dihydropyrimidine dehydrogenase (NADP+): 105800046.
5. (R)-5,6-Dihydrothymine <=> (R)-3-Ureidoisobutyrate. (R)-5,6-Dihydrothymine + H2O <=> (R)-3-Ureidoisobutyrate (R03055, EC 3.5.2.2). Catalysed by dihydropyrimidinase: 105793794.
6. (R)-3-Ureidoisobutyrate <=> (R)-3-Amino-2-methylpropanoate. (R)-3-Ureidoisobutyrate + H2O <=> (R)-3-Amino-2-methylpropanoate + CO2 + Ammonia (R04666, EC 3.5.1.6). Catalysed by beta-ureidopropionase: 105762737, 105788518.

Glyoxylate cycle (module M00012, complete in this genome)
1. Acetyl-CoA + Oxaloacetate <=> Citrate. Reaction R00351 (105769090, 105802361), as in step 1 of module M00009.
2. Citrate <=> cis-Aconitate. Reaction R01325 (105763209, 105764429, 105766731, 105768436, 105768448, 105771404, 105794286), as in step 2 of module M00009.
3. cis-Aconitate <=> Isocitrate. Reaction R01900 (105763209, 105764429, 105766731, 105768436, 105768448, 105771404, 105794286), as in step 2 of module M00009.
4. Isocitrate <=> Glyoxylate. Isocitrate <=> Succinate + Glyoxylate (R00479, EC 4.1.3.1). Catalysed by isocitrate/methylisocitrate lyase: 105782985, 105794296.
5. Acetyl-CoA + Glyoxylate <=> (S)-Malate. (S)-Malate + CoA <=> Acetyl-CoA + H2O + Glyoxylate (R00472, EC 2.3.3.9). Catalysed by malate synthase: 105786467.
6. (S)-Malate <=> Oxaloacetate. Reaction R00342 (105762413, 105777427, 105796729, 105800362, 105766386, 105778421, 105786046, 105787721, 105787934, 105788417, 105802055), as in step 10 of module M00009.

C4-dicarboxylic acid cycle, NAD - malic enzyme type (module M00171, complete in this genome)
1. Phosphoenolpyruvate <=> Oxaloacetate. Orthophosphate + Oxaloacetate <=> H2O + Phosphoenolpyruvate + CO2 (R00345, EC 4.1.1.31). Catalysed by phosphoenolpyruvate carboxylase: 105763582, 105764585, 105778235, 105782238, 105792815, 105798019.
2. Oxaloacetate <=> L-Aspartate. L-Aspartate + 2-Oxoglutarate <=> Oxaloacetate + L-Glutamate (R00355, EC 2.6.1.1). Catalysed by aspartate aminotransferase, chloroplastic: 105769868, 105773615; aspartate aminotransferase, cytoplasmic: 105763851, 105764130, 105772689; aspartate aminotransferase, mitochondrial: 105778573, 105798041.
3. L-Aspartate <=> Oxaloacetate. Reaction R00355 (105769868, 105773615, 105763851, 105764130, 105772689, 105778573, 105798041), as in step 2 of module M00171.
4. Oxaloacetate <=> (S)-Malate. Reaction R00342 (105762413, 105777427, 105796729, 105800362, 105766386, 105778421, 105786046, 105787721, 105787934, 105788417, 105802055), as in step 10 of module M00009.
5. (S)-Malate <=> Pyruvate. (S)-Malate + NAD+ <=> Pyruvate + CO2 + NADH + H+ (R00214, EC 1.1.1.39). Catalysed by malate dehydrogenase (decarboxylating): 105779788, 105797262, 105802672.
6. Pyruvate <=> L-Alanine. L-Alanine + 2-Oxoglutarate <=> Pyruvate + L-Glutamate (R00258, EC 2.6.1.2). Catalysed by alanine transaminase: 105769400, 105775170; glutamate--glyoxylate aminotransferase: 105794627.
7. L-Alanine <=> Pyruvate. Reaction R00258 (105769400, 105775170, 105794627), as in step 6 of module M00171.
8. Pyruvate <=> Phosphoenolpyruvate. ATP + Pyruvate + Orthophosphate <=> AMP + Phosphoenolpyruvate + Diphosphate (R00206, EC 2.7.9.1). Catalysed by pyruvate, orthophosphate dikinase: 105777958.

Pyrimidine deoxyribonucleotide biosynthesis, UDP => dTTP (module M00938, complete in this genome)
1. UDP <=> dUDP. Reaction R02018 (105785380, 105787887, 105777778, 105796620), as in step 7 of module M00053.
2. dUDP <=> dUTP. Reaction R02331 (105762134, 105765309, 105791707, 105800218, 105800820), as in step 8 of module M00053.
3. dUTP <=> dUMP. dUTP + H2O <=> dUMP + Diphosphate (R02100, EC 3.6.1.23). Catalysed by dUTP diphosphatase: 105769610.
4. dUMP <=> dTMP. dUMP + 5,10-Methylenetetrahydrofolate <=> Dihydrofolate + dTMP (R02101, EC 2.1.1.45). Catalysed by dihydrofolate reductase / thymidylate synthase: 105769038, 105772952, 105795321.
5. dTMP <=> dTDP. ATP + dTMP <=> ADP + dTDP (R02094, EC 2.7.4.9). Catalysed by dTMP kinase: 105788974, 105803622.
6. dTDP <=> dTTP. ATP + dTDP <=> ADP + dTTP (R02093, EC 2.7.4.6). Catalysed by nucleoside-diphosphate kinase: 105762134, 105765309, 105791707, 105800218, 105800820.

Thiamine biosynthesis, plants, AIR (+ NAD+) => TMP/thiamine/TPP (module M00897, complete in this genome)
1. Glycine + NAD+ <=> ADP-5-ethyl-4-methylthiazole-2-carboxylate. NAD+ + Glycine + [Protein]-L-cysteine <=> ADP-5-ethyl-4-methylthiazole-2-carboxylate + Nicotinamide + [Protein]-dehydroalanine + 3 H2O (R10685, EC 2.4.2.60). Catalysed by cysteine-dependent adenosine diphosphate thiazole synthase: 105769824, 105773933, 105780320.
2. ADP-5-ethyl-4-methylthiazole-2-carboxylate <=> 2-(2-Carboxy-4-methylthiazol-5-yl)ethyl phosphate. Reaction R10711. No gene is listed for this step.
3. New starting compound: Aminoimidazole ribotide <=> 4-Amino-2-methyl-5-(phosphooxymethyl)pyrimidine. Aminoimidazole ribotide + S-Adenosyl-L-methionine <=> 4-Amino-2-methyl-5-(phosphooxymethyl)pyrimidine + 5'-Deoxyadenosine + L-Methionine + Formate + CO (R03472, EC 4.1.99.17). Catalysed by phosphomethylpyrimidine synthase: 105788725.
4. 4-Amino-2-methyl-5-(phosphooxymethyl)pyrimidine <=> 4-Amino-5-hydroxymethyl-2-methylpyrimidine diphosphate. ATP + 4-Amino-2-methyl-5-(phosphooxymethyl)pyrimidine <=> ADP + 4-Amino-5-hydroxymethyl-2-methylpyrimidine diphosphate (R04509, EC 2.7.4.7). Catalysed by hydroxymethylpyrimidine kinase / phosphomethylpyrimidine kinase / thiamine-phosphate diphosphorylase: 105782604.
5. 4-Amino-5-hydroxymethyl-2-methylpyrimidine diphosphate + 2-(2-Carboxy-4-methylthiazol-5-yl)ethyl phosphate <=> Thiamin monophosphate. 4-Amino-5-hydroxymethyl-2-methylpyrimidine diphosphate + 2-(2-Carboxy-4-methylthiazol-5-yl)ethyl phosphate <=> Thiamin monophosphate + Diphosphate + CO2 (R10712, EC 2.5.1.3). Catalysed by hydroxymethylpyrimidine kinase / phosphomethylpyrimidine kinase / thiamine-phosphate diphosphorylase: 105782604.
6. Thiamin monophosphate <=> Thiamine. Thiamin monophosphate + H2O <=> Thiamine + Orthophosphate (R02135, EC 3.1.3.100). Catalysed by ribosome biogenesis GTPase / thiamine phosphate phosphatase: 105779336, 105787034; thiamine phosphate phosphatase / amino-HMP aminohydrolase: 105792612, 105798475, 105804592.
7. Thiamine <=> Thiamin diphosphate. ATP + Thiamine <=> AMP + Thiamin diphosphate (R00619, EC 2.7.6.2). Catalysed by thiamine pyrophosphokinase: 105764126, 105790444.

Guanine ribonucleotide biosynthesis, IMP => GDP,GTP (module M00050, complete in this genome)
1. IMP <=> Xanthosine 5'-phosphate. IMP + NAD+ + H2O <=> Xanthosine 5'-phosphate + NADH + H+ (R01130, EC 1.1.1.205). Catalysed by IMP dehydrogenase: 105783528.
2. Xanthosine 5'-phosphate <=> GMP. ATP + Xanthosine 5'-phosphate + Ammonia <=> AMP + Diphosphate + GMP (R01230, EC 6.3.5.2). Catalysed by GMP synthase (glutamine-hydrolysing): 105789123, 105792225. Alternatively: ATP + Xanthosine 5'-phosphate + L-Glutamine + H2O <=> AMP + Diphosphate + GMP + L-Glutamate (R01231, EC 6.3.5.2). Catalysed by GMP synthase (glutamine-hydrolysing): 105789123, 105792225.
3. GMP <=> GDP. ATP + GMP <=> ADP + GDP (R00332, EC 2.7.4.8). Catalysed by guanylate kinase: 105761644, 105777873, 105788379, 105799505, 105800326.
4. GDP <=> GTP. ATP + GDP <=> ADP + GTP (R00330, EC 2.7.4.6). Catalysed by nucleoside-diphosphate kinase: 105762134, 105765309, 105791707, 105800218, 105800820.

Pyrimidine ribonucleotide biosynthesis, UMP => UDP/UTP,CDP/CTP (module M00052, complete in this genome)
1. UMP <=> UDP. ATP + UMP <=> ADP + UDP (R00158, EC 2.7.4.14, 2.7.4.22). Catalysed by uridylate kinase: 105788069; UMP-CMP kinase: 105780862, 105782147.
